Cardiolipin Biosynthesis CL(a-13:0/a-15:0/a-17:0/25:0) (SMP0359952)

Organism: Homo sapiens
Category: Metabolite Pathway / Metabolic

Summary
Cardiolipin (CL) is an important component of the inner mitochondrial membrane where it constitutes about 20% of the total lipid composition. It is essential for the optimal function of numerous enzymes that are involved in mitochondrial energy metabolism (Wikipedia). Cardiolipin biosynthesis occurs mainly in the mitochondria, but there also exists an alternative synthesis route for CDP-diacylglycerol that takes place in the endoplasmic reticulum. This second route may supplement this pathway. All membrane-localized enzymes are coloured dark green in the image. First, dihydroxyacetone phosphate (or glycerone phosphate) from glycolysis is used by the cytosolic enzyme glycerol-3-phosphate dehydrogenase [NAD(+)] to synthesize sn-glycerol 3-phosphate. Second, the mitochondrial outer membrane enzyme glycerol-3-phosphate acyltransferase esterifies an acyl-group to the sn-1 position of sn-glycerol 3-phosphate to form 1-acyl-sn-glycerol 3-phosphate (lysophosphatidic acid or LPA). Third, the enzyme 1-acyl-sn-glycerol-3-phosphate acyltransferase converts LPA into phosphatidic acid (PA or 1,2-diacyl-sn-glycerol 3-phosphate) by esterifying an acyl-group to the sn-2 position of the glycerol backbone. PA is then transferred to the inner mitochondrial membrane to continue cardiolipin synthesis. Fourth, magnesium-dependent phosphatidate cytidylyltransferase catalyzes the conversion of PA into CDP-diacylglycerol. Fifth, CDP-diacylglycerol--glycerol-3-phosphate 3-phosphatidyltransferase synthesizes phosphatidylglycerophosphate (PGP). Sixth, phosphatidylglycerophosphatase and protein-tyrosine phosphatase dephosphorylates PGP to form phosphatidylglycerol (PG). Last, cardiolipin synthase catalyzes the synthesis of cardiolipin by transferring a phosphatidyl group from a second CDP-diacylglycerol to PG. It requires a divalent metal cation cofactor.

Reactions among these elements
1. Dihydroxyacetone phosphate + NADH => Glycerol 3-phosphate + NAD; catalyst: Glycerol-3-phosphate dehydrogenase [NAD(+)], cytoplasmic (GPD1)
2. Anteisotridecanoyl-CoA + Glycerol 3-phosphate => Coenzyme A + LysoPA(a-13:0/0:0); catalyst: Glycerol-3-phosphate acyltransferase (GPAM)
3. LysoPA(a-13:0/0:0) + Anteisopentadecanoyl-CoA => PA(a-13:0/a-15:0) + Coenzyme A; catalyst: 1-Acyl-sn-glycerol-3-phosphate acyltransferase epsilon (AGPAT5)
4. Cytidine triphosphate + PA(a-13:0/a-15:0) => Pyrophosphate + CDP-DG(a-13:0/a-15:0); catalyst: Phosphatidate cytidylyltransferase 2 (CDS2)
5. CDP-DG(a-13:0/a-15:0) + Glycerol 3-phosphate => PGP(a-13:0/a-15:0) + Cytidine monophosphate; catalyst: CDP-diacylglycerol--glycerol-3-phosphate 3-phosphatidyltransferase, mitochondrial (PGS1)

Proteins
Glycerol-3-phosphate dehydrogenase [NAD(+)], cytoplasmic (GPD1, P21695); 1-Acyl-sn-glycerol-3-phosphate acyltransferase epsilon (AGPAT5, Q9NUQ2); Phosphatidate cytidylyltransferase 2 (CDS2, O95674); CDP-diacylglycerol--glycerol-3-phosphate 3-phosphatidyltransferase, mitochondrial (PGS1, Q32NB8); Phosphatidylglycerophosphatase and protein-tyrosine phosphatase 1 (PTPMT1, Q8WUK0); Cardiolipin synthase (CRLS1, Q9UJA2); Glycerol-3-phosphate acyltransferase

Genes in the diagram
GPAM

Metabolites
Anteisopentadecanoyl-CoA; Anteisotridecanoyl-CoA; CDP-DG(a-13:0/a-15:0); Coenzyme A; Cytidine monophosphate; Cytidine triphosphate; Dihydroxyacetone phosphate; Glycerol 3-phosphate; Hydrogen Ion; LysoPA(a-13:0/0:0); NAD; NADH; PA(a-13:0/a-15:0); PG(16:0/16:0); PGP(a-13:0/a-15:0); Phosphate; Pyrophosphate; Water

References
PMID 16678169, PMID 21173190, PMID 22409430, PMID 16460752, PMID 24549054, PMID 7772607, PMID 14702039, PMID 17974005